Glutamate metabolism in an organism or community that the file does not name
Subsystem of E. coli iJR904 (bioasp/meneco-pp), a genome-scale metabolic model of an organism or community that the file does not name. It holds 5 reactions.
The model file names no subsystems; reactions are grouped by the subsystem or pathway that their identifiers have in BiGG, VMH, KEGG or MetaCyc, so a group may be only a fragment of its pathway.

1. Glutaminase, EC 1.4.1.13, 1.4.7.1, 3.5.1.2
   gln-L + H2O -> Ammonium + glu-L  (periplasm)

2. Glutamine synthetase, EC 6.3.1.2
   ATP C10H12N5O13P3 + glu-L + Ammonium -> ADP C10H12N5O10P2 + H+ + Phosphate + gln-L  (cytosol)

3. Glutamate synthase (NADPH), EC 1.4.1.13
   2-Oxoglutarate + gln-L + H+ + NADPH -> NADP+ + 2 glu-L  (cytosol)

4. Glutamate Decarboxylase, EC 4.1.1.15
   glu-L + H+ -> CO2 + 4-Aminobutanoate  (cytosol)

5. Glutamate dehydrogenase (NADP), EC 1.4.1.13, 1.4.1.3, 1.4.1.4
   glu-L + H2O + NADP+ <-> H+ + 2-Oxoglutarate + NADPH + Ammonium  (cytosol)